One subsystem of Path2Models BMID000000142172, a genome-scale metabolic model of Gluconobacter oxydans H24: 43 reactions and 33 genes.
The model assigns no subsystems; reactions are grouped by the KEGG pathway of their KEGG reaction, so a group may be only a fragment of its pathway. Arrows are two-way because the pipeline did not curate directions.

reaction | equation | compartment | EC | gene rule | PMID
succinyl-CoA:glycine C-succinyltransferase (decarboxylating) | H(+) + glycine + succinyl-CoA(5-) <=> CoA + CO(2) + 5-aminolevulinate | intracellular | 2.3.1.37 | B932_0401 | -
5-aminolevulinate hydro-lyase (adding 5-aminolevulinate and cyclizing; porphobilinogen-forming) | H(+) + 2 H2O + porphobilinogen(1-) <=> 2 5-aminolevulinate | intracellular | 4.2.1.24 | B932_2689 | -
coproporphyrinogen-III:S-adenosyl-L-methionine oxidoreductase(decarboxylating) | 2 CO(2) + 2 5'-deoxyadenosine + protoporphyrinogen(2-) + 2 L-methionine zwitterion <=> 2 S-adenosyl-L-methionine + coproporphyrinogen III(4-) | intracellular | 1.3.99.22 | B932_0449 or B932_0086 | -
S-adenosyl-L-methionine:uroporphyrin-III C-methyltransferase | H(+) + 2 S-adenosyl-L-homocysteine + dihydrosirohydrochlorin <=> 2 S-adenosyl-L-methionine + uroporphyrinogen III(8-) | intracellular | 2.1.1.107 | B932_3453 | -
S-adenosyl-L-methionine:cobalt-factor-II C20-methyltransferase | H(+) + S-adenosyl-L-homocysteine + cobalt-factor III <=> S-adenosyl-L-methionine + cobalt-sirohydrochlorin | intracellular | 2.1.1.151 | B932_2911 | -
R05809 | S-adenosyl-L-homocysteine + cobalt-precorrin 4 <=> S-adenosyl-L-methionine + cobalt-precorrin 3 | intracellular | 2.1.1.131 | B932_2910 | -
cobalt-precorrin-4 methyltransferase | H(+) + S-adenosyl-L-homocysteine + cobalt-precorrin 5 <=> S-adenosyl-L-methionine + cobalt-precorrin 4 | intracellular | 2.1.1.133 | B932_2906 | -
S-adenosyl-L-methionine:precorrin-4 C20-methyltransferase | H(+) + precorrin-3A(7-) + S-adenosyl-L-homocysteine <=> S-adenosyl-L-methionine + dihydrosirohydrochlorin | intracellular | 2.1.1.130 | B932_2911 | -
S-adenosyl-L-methionine:precorrin-3B C17-methyltransferase | 2 H(+) + precorrin-4(8-) + S-adenosyl-L-homocysteine <=> precorrin-3B(7-) + S-adenosyl-L-methionine | intracellular | 2.1.1.131 | B932_2910 | -
S-adenosyl-L-methionine:precorrin-4 C11 methyltransferase | H(+) + precorrin-5(8-) + S-adenosyl-L-homocysteine <=> precorrin-4(8-) + S-adenosyl-L-methionine | intracellular | 2.1.1.133 | B932_2906 | -
S-Adenosyl-L-methionine:1-precorrin-6Y C5,15-methyltransferase (C-12-decarboxylating) | 2 H(+) + CO(2) + precorrin-8X(7-) + 2 S-adenosyl-L-homocysteine <=> 2 S-adenosyl-L-methionine + precorrin-6B | intracellular | 2.1.1.132 | B932_2908 | -
S-adenosyl-L-methionine:cobalt-precorrin-5B (C1)-methyltransferase | 2 H(+) + S-adenosyl-L-homocysteine + cobalt-precorrin-6A <=> S-adenosyl-L-methionine + Cobalt-precorrin 5B | intracellular | 2.1.1.195 | B932_2905 | -
cobalt-precorrin 5A acylhydrolase | H(+) + acetaldehyde + Cobalt-precorrin 5B <=> 2 H(+) + H2O + cobalt-precorrin 5 | intracellular | 3.7.1.12 | B932_2907 | -
precorrin-6Y:NADP+ oxidoreductase | H(+) + H(+) + precorrin-6A + NADPH <=> NADP(+) + precorrin-6B | intracellular | 1.3.1.54 | B932_2909 | -
R05812 | H(+) + cobalt-precorrin-6A + NADPH <=> NADP(+) + cobalt-dihydro-precorrin 6 | intracellular | 1.3.1.54 | B932_2909 | -
precorrin-3A,NADH:oxygen oxidoreductase (20-hydroxylating) | H(+) + NADH(2-) + precorrin-3A(7-) + dioxygen <=> precorrin-3B(7-) + H2O + NAD(+) | intracellular | 1.14.13.83 | B932_2913 | -
S-Adenosyl-L-methionine:uroporphyrin-III C-methyltransferase | H(+) + NADH(2-) + sirohydrochlorin <=> NAD(+) + dihydrosirohydrochlorin | intracellular | 1.3.1.76, 2.1.1.107 | B932_3453 | -
Uroporphyrinogen-III carboxy-lyase | 4 H(+) + uroporphyrinogen III(8-) <=> 4 CO(2) + coproporphyrinogen III(4-) | intracellular | 4.1.1.37 | B932_1109 | -
Coproporphyrinogen:oxygen oxidoreductase(decarboxylating) | 2 H(+) + dioxygen + coproporphyrinogen III(4-) <=> 2 CO(2) + 2 H2O + protoporphyrinogen(2-) | intracellular | 1.3.3.3 | B932_0086 or B932_0449 | -
Uroporphyrinogen I carboxy-lyase | 4 H(+) + uroporphyrinogen I <=> 4 CO(2) + coproporphyrinogen I | intracellular | 4.1.1.37 | B932_1109 | -
Hydroxymethylbilane hydro-lyase(cyclizing) | H2O + uroporphyrinogen III(8-) <=> preuroporphyrinogen(8-) | intracellular | 4.2.1.75 | B932_0105 | -
porphobilinogen:(4-[2-carboxyethyl]-3-[carboxymethyl]pyrrol-2-yl)methyltransferase (hydrolysing) | H2O + 4 porphobilinogen(1-) <=> 4 NH4(+) + preuroporphyrinogen(8-) | intracellular | 2.5.1.61, 4.2.1.24, 4.3.1.8 | B932_0106 | -
protoheme IX farnesyltransferase | H2O + heme b + Farnesyl diphosphate <=> diphosphate(3-) + ferroheme o | intracellular | 2.5.1.- | B932_0127 | -
L-glutamate:tRNA(Glu) ligase (AMP-forming) | ATP + L-glutamate + tRNA(Glu) <=> diphosphate(3-) + AMP + L-glutamyl-tRNA(Glu) | intracellular | 6.1.1.17, 6.1.1.24 | B932_0303 or B932_0855 | -
R05222 | H(+) + GTP + adenosylcobinamide phosphate(1-) <=> diphosphate(3-) + adenosylcobinamide-GDP | intracellular | 2.7.7.62 | B932_2917 | -
R05223 | H(+) + GMP(3-) + adenosylcobalamin <=> adenosylcobinamide-GDP + alpha-ribazole | intracellular | 2.7.8.26 | B932_2919 | -
R04594 | alpha-ribazole + phosphate <=> alpha-ribazole 5'-phosphate(2-) + H2O | intracellular | 3.1.3.73 | B932_2922 | -
Nicotinate-nucleotide:dimethylbenzimidazole phospho-D-ribosyltransferase | H(+) + alpha-ribazole 5'-phosphate(2-) + nicotinate <=> 5,6-dimethylbenzimidazole + nicotinate beta-D-ribonucleotide | intracellular | 2.4.2.21 | B932_2918 | -
protoheme ferro-lyase (protoporphyrin-forming) | 2 H(+) + heme b <=> Fe(2+) + Protoporphyrin | intracellular | 4.99.1.1 | B932_1294 | -
S-Adenosyl-L-methionine:uroporphyrin-III C-methyltransferase | H(+) + 2 H(+) + siroheme <=> Fe(2+) + sirohydrochlorin | intracellular | 4.99.1.4 | B932_3453 | -
Precorrin 8X 11,12-methylmutase | H(+) + precorrin-8X(7-) <=> hydrogenobyrinate | intracellular | 5.4.1.2 | B932_2912 | -
R05224 | 2 H2O + 2 ATP + 2 L-glutamine zwitterion + hydrogenobyrinate <=> 2 H(+) + 2 ADP + 2 L-glutamate + 2 phosphate + hydrogenobyrinate a,c-diamide | intracellular | 6.3.5.9 | B932_2904 | -
cobyrinate:L-glutamine amido-ligase (ADP-forming) | 2 H(+) + 2 ADP + 2 L-glutamate + 2 phosphate + cob(II)yrinic acid a,c diamide(4-) <=> cob(II)yrinate(6-) + 2 H2O + 2 ATP + 2 L-glutamine zwitterion | intracellular | 6.3.5.11 | B932_2904 | -
R05814 | cob(II)yrinate(6-) <=> cobalt-precorrin-8X | intracellular | 5.4.1.2 | B932_2912 | -
R05225 | 4 H(+) + 4 ADP + adenosylcobyrate + 4 L-glutamate + 4 phosphate <=> adenosylcob(III)yrinate a,c-diamide + 4 H2O + 4 ATP + 4 L-glutamine zwitterion | intracellular | 6.3.5.10 | B932_2902 | -
ATP:cob(I)yrinic acid-a,c-diamide Cobeta-adenosyltransferase | H(+) + ATP + Cob(I)yrinate a,c diamide <=> adenosylcob(III)yrinate a,c-diamide + triphosphate(4-) | intracellular | 2.5.1.17 | B932_2903 | -
ATP:cobinamide Cobeta-adenosyltransferase | H(+) + cob(I)inamide + ATP <=> triphosphate(4-) + adenosylcobinamide | intracellular | 2.5.1.17 | B932_2903 | -
R05221 | H(+) + ADP + adenosylcobinamide phosphate(1-) <=> ATP + adenosylcobinamide | intracellular | 2.7.1.156 | B932_2917 | -
R06558 | H(+) + GTP + adenosylcobinamide <=> H(+) + GDP(2-) + adenosylcobinamide phosphate(1-) | intracellular | 2.7.1.156 | B932_2917 | -
adenosylcobyric acid:(R)-1-aminopropan-2-yl phosphate ligase | H(+) + ADP + adenosylcobinamide phosphate(1-) + phosphate <=> (R)-1-ammoniopropan-2-yl phosphate(1-) + ATP + adenosylcobyrate | intracellular | 6.3.1.10 | B932_2899 or B932_2901 | -
adenosylcobyric acid:(R)-1-aminopropan-2-ol ligase (ADP-forming) | H(+) + adenosylcobinamide + ADP + phosphate <=> (2R)-2-hydroxypropylammonium + ATP + adenosylcobyrate | intracellular | 6.3.1.10 | B932_2899 or B932_2901 | -
adenosylcobinamide amidohydrolase | H2O + adenosylcobinamide <=> (2R)-2-hydroxypropylammonium + adenosylcobyrate | intracellular | 3.5.1.90 | B932_2899 or B932_2901 | -
hydrogenobyrinic-acid-a,c-diamide:cobalt cobalt-ligase (ADP-forming) | H2O + ATP + Co(2+) + hydrogenobyrinate a,c-diamide <=> 3 H(+) + ADP + phosphate + cob(II)yrinic acid a,c diamide(4-) | intracellular | 6.6.1.2 | B932_2474 or B932_2475 or B932_2914 | -

Subsystem: Porphyrin and chlorophyll metabolism